Path2Models BMID000000142131: Carbon fixation in photosynthetic organisms
Organism: Spirochaeta thermophila (strain ATCC 700085 / DSM 6578 / Z-1203)
18 reactions and 14 genes.
The model assigns no subsystems; reactions are grouped by the KEGG pathway of their KEGG reaction, so a group may be only a fragment of its pathway. Arrows are two-way because the pipeline did not curate directions.

reaction | equation | compartment | EC | gene rule | PMID
D-fructose-1,6-bisphosphate D-glyceraldehyde-3-phosphate-lyase (glycerone-phosphate-forming) | D-fructofuranose 1,6-bisphosphate(4-) <-> D-glyceraldehyde 3-phosphate + glycerone phosphate | intracellular | 4.1.2.13 | Spith_1381 | -
D-glyceraldehyde-3-phosphate:NAD+ oxidoreductase (phosphorylating) | H(+) + NADH(2-) + 3-phosphonato-D-glyceroyl phosphate(4-) <-> D-glyceraldehyde 3-phosphate + NAD(+) + phosphate | intracellular | 1.2.1.12, 1.2.1.13, 1.2.1.59 | Spith_1004 | -
D-glyceraldehyde-3-phosphate aldose-ketose-isomerase | glycerone phosphate <-> D-glyceraldehyde 3-phosphate | intracellular | 5.3.1.1 | Spith_1006 | -
Sedoheptulose-7-phosphate:D-glyceraldehyde-3-phosphate glycolaldehyde transferase | sedoheptulose 7-phosphate(2-) + D-glyceraldehyde 3-phosphate <-> D-xylulose 5-phosphate(2-) + D-ribose 5-phosphate | intracellular | 2.2.1.1 | Spith_0122 | -
D-ribose-5-phosphate aldose-ketose-isomerase | D-ribulose 5-phosphate(2-) <-> D-ribose 5-phosphate | intracellular | 5.3.1.20, 5.3.1.6 | Spith_1726 | -
D-Ribulose-5-phosphate 3-epimerase | D-xylulose 5-phosphate(2-) <-> D-ribulose 5-phosphate(2-) | intracellular | 5.1.3.1 | Spith_1725 | -
D-Fructose 6-phosphate:D-glyceraldehyde-3-phosphate glycolaldehyde transferase | D-xylulose 5-phosphate(2-) + D-erythrose 4-phosphate(2-) <-> D-glyceraldehyde 3-phosphate + beta-D-fructofuranose 6-phosphate(2-) | intracellular | 2.2.1.1 | Spith_0122 | -
D-glyceraldehyde-3-phosphate:NADP+ oxidoreductase (phosphorylating) | H(+) + 3-phosphonato-D-glyceroyl phosphate(4-) + NADPH <-> NADP(+) + D-glyceraldehyde 3-phosphate + phosphate | intracellular | 1.2.1.13, 1.2.1.59 | Spith_1004 | -
(S)-Malate:NADP+ oxidoreductase(oxaloacetate-decarboxylating) | CO(2) + pyruvate + NADPH <-> NADP(+) + (S)-malate | intracellular | 1.1.1.38, 1.1.1.39, 1.1.1.40, 4.1.1.3 | Spith_0637 | -
(S)-malate:NAD+ oxidoreductase (decarboxylating) | NAD(+) + (S)-malate <-> NADH(2-) + CO(2) + pyruvate | intracellular | 1.1.1.38, 1.1.1.39, 1.1.1.40, 4.1.1.3 | Spith_0637 | -
ATP:oxaloacetate carboxy-lyase (transphosphorylating;phosphoenolpyruvate-forming) | CO(2) + ADP + phosphoenolpyruvate <-> ATP + oxaloacetate | intracellular | 4.1.1.49 | Spith_2203 | -
phosphate:oxaloacetate carboxy-lyase (adding phosphate;phosphoenolpyruvate-forming) | H(+) + oxaloacetate + phosphate <-> CO(2) + H2O + phosphoenolpyruvate | intracellular | 4.1.1.31 | Spith_2203 | -
ATP:pyruvate,phosphate phosphotransferase | pyruvate + ATP + phosphate <-> H(+) + diphosphate(3-) + AMP + phosphoenolpyruvate | intracellular | 2.7.9.1 | Spith_0414 | -
L-Aspartate:2-oxoglutarate aminotransferase | oxaloacetate + L-glutamate <-> 2-oxoglutarate + L-aspartate(1-) | intracellular | 2.6.1.1 | Spith_0792 | -
L-Alanine:2-oxoglutarate aminotransferase | pyruvate + L-glutamate <-> 2-oxoglutarate + L-alanine zwitterion | intracellular | 2.6.1.2 | Spith_0792 | -
D-Fructose-1,6-bisphosphate 1-phosphohydrolase | H2O + D-fructofuranose 1,6-bisphosphate(4-) <-> beta-D-fructofuranose 6-phosphate(2-) + phosphate | intracellular | 3.1.3.11 | Spith_0029 or Spith_0239 or Spith_0248 | -
Sedoheptulose 1,7-bisphosphate D-glyceraldehyde-3-phosphate-lyase | D-erythrose 4-phosphate(2-) + glycerone phosphate <-> sedoheptulose 1,7-bisphosphate(4-) | intracellular | 4.1.2.-, 4.1.2.13 | Spith_1381 | -
ATP:3-phospho-D-glycerate 1-phosphotransferase | 3-phosphonato-D-glyceroyl phosphate(4-) + ADP <-> 3-phospho-D-glycerate + ATP | intracellular | 2.7.2.3 | Spith_1005 | -

Genes: Spith_1381, Spith_1004, Spith_1006, Spith_1005, Spith_0122, Spith_1726, Spith_1725, Spith_0792, Spith_0414, Spith_0637, Spith_2203, Spith_0029, Spith_0239, Spith_0248